One subsystem of 1637507.0 (lanl/friendlyNets), a genome-scale metabolic model of Heliobacterium sp. N15.MGS-306: 13 reactions and 26 genes.
The model file names no subsystems; reactions are grouped by the subsystem or pathway that their identifiers have in BiGG, VMH, KEGG or MetaCyc, so a group may be only a fragment of its pathway.

1. D-Glyceraldehyde-3-phosphate:NAD+ oxidoreductase(phosphorylating), EC 1.2.1.12, 1.2.1.59
   NAD + Phosphate + Glyceraldehyde3-phosphate ⇌ 1,3-Bisphospho-D-glycerate + NADH + H+  (cytosol)
   Genes: MBC9785707.1 or MBC9783819.1 or MBC9784284.1

2. ATP:3-phospho-D-glycerate 1-phosphotransferase, EC 2.7.2.3
   ATP + 3-Phosphoglycerate ⇌ ADP + 1,3-Bisphospho-D-glycerate  (cytosol)
   Genes: MBC9785708.1 or MBC9784285.1

3. beta-D-Glucose 6-phosphate ketol-isomerase, EC 5.3.1.9
   beta-D-Glucose 6-phosphate ⇌ D-fructose-6-phosphate  (cytosol)
   Genes: MBC9784273.1

4. (S)-Lactate:NAD+ oxidoreductase, EC 1.1.1.27
   NAD + L-Lactate ⇌ NADH + Pyruvate + H+  (cytosol)
   Genes: MBC9783928.1

5. ATP:pyruvate 2-O-phosphotransferase, EC 2.7.1.40
   ATP + Pyruvate → ADP + Phosphoenolpyruvate + H+  (cytosol)
   Genes: MBC9785572.1 or MBC9785706.1 or MBC9784790.1

6. 2-phospho-D-glycerate hydro-lyase (phosphoenolpyruvate-forming), EC 4.2.1.11
   2-Phospho-D-glycerate ⇌ H2O + Phosphoenolpyruvate  (cytosol)
   Genes: MBC9785711.1 or MBC9784288.1

7. pyruvate:thiamin diphosphate acetaldehydetransferase (decarboxylating), EC 1.2.4.1, 2.2.1.6, 4.1.1.1
   TPP + Pyruvate + H+ → 2-Hydroxyethyl-ThPP + CO2  (cytosol)
   Genes: (MBC9785393.1 or MBC9783183.1) and (MBC9783182.1 or MBC9785395.1 or MBC9783462.1)

8. D-glyceraldehyde-3-phosphate aldose-ketose-isomerase, EC 5.3.1.1
   Glyceraldehyde3-phosphate ⇌ Glycerone-phosphate  (cytosol)
   Genes: MBC9784286.1 or MBC9785709.1

9. 2-Phospho-D-glycerate 2,3-phosphomutase, EC 5.4.2.1, 5.4.2.11, 5.4.2.12
   2-Phospho-D-glycerate ⇌ 3-Phosphoglycerate  (cytosol)
   Genes: MBC9785710.1 or MBC9784287.1

10. Ethanol:NAD+ oxidoreductase, EC 1.1.1.1, 1.1.1.71
   Ethanol + NAD ⇌ NADH + H+ + Acetaldehyde  (cytosol)
   Genes: MBC9785208.1 or MBC9785695.1

11. Acetaldehyde:NAD+ oxidoreductase, EC 1.2.1.3, 1.2.1.5
   H2O + NAD + Acetaldehyde → NADH + Acetate + 2 H+  (cytosol)
   Genes: MBC9785719.1

12. Acetate:CoA ligase (AMP-forming), EC 6.2.1.1
   ATP + CoA + Acetate → PPi + AMP + Acetyl-CoA + H+  (cytosol)
   Genes: MBC9785461.1

13. alpha-D-Glucose 1-phosphate 1,6-phosphomutase, EC 5.4.2.2, 5.4.2.5
   Glucose-1-phosphate ⇌ D-glucose-6-phosphate  (cytosol)
   Genes: MBC9784476.1

Genes: MBC9785572.1, MBC9785706.1, MBC9784790.1, MBC9785707.1, MBC9783819.1, MBC9784284.1, MBC9785719.1, MBC9784273.1, MBC9783928.1, MBC9784286.1, MBC9785709.1, MBC9785708.1, MBC9784285.1, MBC9785710.1, MBC9784287.1, MBC9785208.1, MBC9785695.1, MBC9785393.1, MBC9783183.1, MBC9783182.1, MBC9785395.1, MBC9783462.1, MBC9785711.1, MBC9784288.1, MBC9785461.1, MBC9784476.1

Subsystem: Glycolysis / Gluconeogenesis